Pathway: Steroid biosynthesis - Burkholderia thailandensis MSMB121
KEGG pathway btd00100
Organism: Burkholderia thailandensis MSMB121 (Prokaryotes > Bacteria > Betaproteobacteria > Burkholderia)
The steps and any description are KEGG's general ones. This genome's genes are matched to them by orthology.
Class: Metabolism > Lipid metabolism

Reactions
* trans,trans-Farnesyl diphosphate => Presqualene diphosphate. 2 trans,trans-Farnesyl diphosphate <=> Diphosphate + Presqualene diphosphate (R00702, EC 2.5.1.21). Catalysed by farnesyl-diphosphate farnesyltransferase: BTI_4497.
* Presqualene diphosphate => Squalene. Presqualene diphosphate + NADPH + H+ <=> Diphosphate + Squalene + NADP+ (R02872, EC 2.5.1.21). Catalysed by farnesyl-diphosphate farnesyltransferase: BTI_4497.
